One subsystem of Lactobacillus salivarius strain KLW007 (Tjmoutinho/Lactobacillus), a genome-scale metabolic model of Ligilactobacillus salivarius: 4 reactions and 4 genes.
The model file names no subsystems; reactions are grouped by the subsystem or pathway that their identifiers have in BiGG, VMH, KEGG or MetaCyc, so a group may be only a fragment of its pathway.

reaction | equation | compartment | EC | gene rule | PMID
N-Formyl-L-aspartate amidohydrolase | H2O + N-Formyl-L-aspartate <=> L-Aspartate + Formate | cytosol | 3.5.1.15, 3.5.1.8 | 1624__SBML_DOTaSBML_DOT__peg_._715 | -
N-Formimino-L-glutamate formiminohydrolase | L-Glutamate + Formamide => H2O + N-Formimino-L-glutamate | cytosol | 3.5.3.8 | 1624__SBML_DOTaSBML_DOT__peg_._458 | -
5-Formiminotetrahydrofolate:L-glutamate N-formiminotransferase | L-Glutamate + 5-Formiminotetrahydrofolate <=> Tetrahydrofolate + N-Formimino-L-glutamate | cytosol | 2.1.2.5 | 1624__SBML_DOTaSBML_DOT__peg_._515 | -
D-erythro-1-(Imidazol-4-yl)glycerol 3-phosphate hydro-lyase | D-erythro-imidazol-glycerol-phosphate => H2O + imidazole acetol-phosphate | cytosol | 4.2.1.19 | 1624__SBML_DOTaSBML_DOT__peg_._1932 | -

Genes: 1624__SBML_DOTaSBML_DOT__peg_._715, 1624__SBML_DOTaSBML_DOT__peg_._458, 1624__SBML_DOTaSBML_DOT__peg_._1932, 1624__SBML_DOTaSBML_DOT__peg_._515

Subsystem: Histidine metabolism